MJR8396C (wtscott31/megasphaera-mjr8396c-gem): D-galactosamine and N-acetyl-D-galactosamine degradation
Organism: an organism or community that the file does not name
4 reactions and 4 genes.

- H2O + N-Acetyl-D-glucosamine 6-phosphate → Acetate + D-Glucosamine phosphate in the cytosol. N-Acetyl-D-glucosamine-6-phosphate amidohydrolase (EC 3.5.1.25), encoded by KQ958143_1_57.
- H2O + N-Acetyl-D-galactosamine 6-phosphate ⇌ Acetate + D-Galactosamine 6-phosphate in the cytosol. N-Acetyl-D-galactosamine 6-phosphate amidohydrolase (EC 3.5.1.25), encoded by KQ958143_1_57.
- ATP + D-Tagatose 6-phosphate → H+ + ADP + D-Tagatose 1,6-biphosphate in the cytosol. ATP:D-tagatose-6-phosphate 1-phosphotransferase (EC 2.7.1.11), encoded by KQ958176_1_23.
- D-Tagatose 1,6-biphosphate ⇌ Glyceraldehyde3-phosphate + Glycerone-phosphate in the cytosol. D-tagatose 1,6-bisphosphate D-glyceraldehyde-3-phosphate-lyase (glycerone-phosphate-forming) (EC 4.1.2.40), encoded by KQ958176_1_44 or KQ958195_1_7.

Genes: KQ958176_1_44, KQ958195_1_7, KQ958143_1_57, KQ958176_1_23